One subsystem of SRR9220387.asm1 (Gibbons-Lab/2021_microbiome_course_data), a genome-scale metabolic model of an organism or community that the file does not name: 3 reactions and 5 genes.
The model file names no subsystems; reactions are grouped by the subsystem or pathway that their identifiers have in BiGG, VMH, KEGG or MetaCyc, so a group may be only a fragment of its pathway.

- H2O [cytosol] + 4 UDPglucose [cytosol] -> Cellulose (n=4 repeating units) [periplasm] + 4 H+ [cytosol] + 4 UDP [cytosol]. Cellulose synthase  UDP forming, encoded by k141_156_64 and k141_156_65 and k141_156_67.
- Cellulose (n=4 repeating units) + H2O -> 2 Cellobiose in the periplasm. Endo 1 4 D glucanase cellolose, encoded by k141_156_66.
- Cellobiose + H2O -> 2 D-Glucose in the periplasm. Beta glucosidase  periplasmic, encoded by k141_147_79.

Genes: k141_147_79, k141_156_66, k141_156_64, k141_156_65, k141_156_67

Subsystem: Cell Envelope Biosynthesis, Cellulose Metabolism